Cardiolipin Biosynthesis CL(i-12:0/a-25:0/i-19:0/i-16:0) (SMP0050981, PW051889)

Organism: Homo sapiens
Category: Disease

Description:
Cardiolipin (CL) is an important component of the inner mitochondrial membrane where it constitutes about 20% of the total lipid composition. It is essential for the optimal function of numerous enzymes that are involved in mitochondrial energy metabolism. (Wikipedia) Cardiolipin biosynthesis occurs mainly in the mitochondria, but there also exists an alternative synthesis route for CDP-diacylglycerol that takes place in the endoplasmic reticulum. This second route may supplement this pathway. All membrane-localized enzymes are coloured dark green in the image. First, dihydroxyacetone phosphate (or glycerone phosphate) from glycolysis is used by the cytosolic enzyme glycerol-3-phosphate dehydrogenase [NAD(+)] to synthesize sn-glycerol 3-phosphate. Second, the mitochondrial outer membrane enzyme glycerol-3-phosphate acyltransferase esterifies an acyl-group to the sn-1 position of sn-glycerol 3-phosphate to form 1-acyl-sn-glycerol 3-phosphate (lysophosphatidic acid or LPA). Third, the enzyme 1-acyl-sn-glycerol-3-phosphate acyltransferase converts LPA into phosphatidic acid (PA or 1,2-diacyl-sn-glycerol 3-phosphate) by esterifying an acyl-group to the sn-2 position of the glycerol backbone. PA is then transferred to the inner mitochondrial membrane to continue cardiolipin synthesis. Fourth, magnesium-dependent phosphatidate cytidylyltransferase catalyzes the conversion of PA into CDP-diacylglycerol. Fifth, CDP-diacylglycerol--glycerol-3-phosphate 3-phosphatidyltransferase synthesizes phosphatidylglycerophosphate (PGP). Sixth, phosphatidylglycerophosphatase and protein-tyrosine phosphatase dephosphorylates PGP to form phosphatidylglycerol (PG). Last, cardiolipin synthase catalyzes the synthesis of cardiolipin by transferring a phosphatidyl group from a second CDP-diacylglycerol to PG. It requires a divalent metal cation cofactor. Newly synthesized cardiolipins undergo remodeling, a process carried out by the enzyme tafazzin. A mutated tafazzin gene disrupts this post-synthetic remodeling and causes Barth syndrome (BTHS), an X-linked human disease (PMID: 16973164). BTHS patients seem to lack acyl specificity and consequently, many potential cardiolipin species can exist (PMID: 16226238).

Steps:
1. NADH + Dihydroxyacetone phosphate + Hydrogen Ion => NAD + Glycerol 3-phosphate; catalyst: Glycerol-3-phosphate dehydrogenase [NAD(+)], cytoplasmic (GPD1)
2. Isododecanoyl-CoA + Glycerol 3-phosphate => Coenzyme A + LPA(i-12:0/0:0); catalyst: Glycerol-3-phosphate acyltransferase 1, mitochondrial (GPAM)
3. LPA(i-12:0/0:0) + Anteisopentacosanoyl-CoA => Coenzyme A + PA(i-12:0/a-25:0); catalyst: 1-acyl-sn-glycerol-3-phosphate acyltransferase epsilon (AGPAT5)
4. PA(i-12:0/a-25:0) + Cytidine triphosphate => CDP-DG(i-12:0/a-25:0) + Pyrophosphate; catalyst: Phosphatidate cytidylyltransferase 2 (CDS2); EC 2.7.7.41
5. CDP-DG(i-12:0/a-25:0) + Glycerol 3-phosphate => Cytidine monophosphate + PGP(i-12:0/a-25:0); catalyst: CDP-diacylglycerol--glycerol-3-phosphate 3-phosphatidyltransferase, mitochondrial (PGS1); EC 2.7.8.5
6. Water + PGP(i-12:0/a-25:0) => PG(i-12:0/a-25:0) + Phosphate; catalyst: Phosphatidylglycerophosphatase and protein-tyrosine phosphatase 1 (PTPMT1)
7. PG(i-12:0/a-25:0) + CDP-DG(i-19:0/i-16:0) => CL(i-12:0/a-25:0/i-19:0/i-16:0) + Cytidine monophosphate; catalyst: Cardiolipin synthase (CRLS1)

Linked pathways:
Glycolysis via Dihydroxyacetone phosphate

Proteins:
Phosphatidate cytidylyltransferase 2 (CDS2, O95674); Cardiolipin synthase (CRLS1, Q9UJA2); CDP-diacylglycerol--glycerol-3-phosphate 3-phosphatidyltransferase, mitochondrial (PGS1, Q32NB8); Glycerol-3-phosphate acyltransferase 1, mitochondrial (GPAM, Q9HCL2); Glycerol-3-phosphate dehydrogenase [NAD(+)], cytoplasmic (GPD1, P21695); Phosphatidylglycerophosphatase and protein-tyrosine phosphatase 1 (PTPMT1, Q8WUK0); 1-acyl-sn-glycerol-3-phosphate acyltransferase epsilon (AGPAT5, Q9NUQ2)

Metabolites:
Anteisopentacosanoyl-CoA; CDP-DG(i-12:0/a-25:0); CDP-DG(i-19:0/i-16:0); CL(i-12:0/a-25:0/i-19:0/i-16:0); Coenzyme A; Cytidine monophosphate; Cytidine triphosphate; Dihydroxyacetone phosphate; Glycerol 3-phosphate; Hydrogen Ion; Isododecanoyl-CoA; LPA(i-12:0/0:0); NAD; NADH; PA(i-12:0/a-25:0); PG(i-12:0/a-25:0); PGP(i-12:0/a-25:0); Phosphate; Pyrophosphate; Water

References:
PMID 16678169, PMID 21173190, PMID 22409430, PMID 18238778, PMID 16460752, PMID 24549054, PMID 7772607, PMID 14702039, PMID 17974005